adenosylcobinamideGDP salvage from cobinamide II in an organism or community that the file does not name
Subsystem of B_wexlerae (DriesClose/Validation-PaRMMoSaHN), a genome-scale metabolic model of an organism or community that the file does not name. It holds 3 reactions and 2 genes.

1. adenosylcobinamide amidohydrolase, EC 3.5.1.90
   Adenosylcobyric acid + 1-Aminopropan-2-ol <=> H2O + Adenosyl cobinamide  (cytosol)
   Genes: KMAKEL_02265

2. adenosylcobyric acid:(R)-1-aminopropan-2-yl phosphate ligase, EC 6.3.1.10
   ATP + Adenosylcobyric acid + (R)-1-Aminopropan-2-yl phosphate => Phosphate + H+ + ADP + Adenosyl cobinamide phosphate  (cytosol)
   Genes: KMAKEL_00715

3. adenosylcobyric acid:(R)-1-aminopropan-2-ol ligase (ADP-forming), EC 6.3.1.10
   ATP + Adenosylcobyric acid + 1-Aminopropan-2-ol => Phosphate + H+ + ADP + Adenosyl cobinamide  (cytosol)
   Genes: KMAKEL_00715